Sulfur cycle - Amycolatopsis roodepoortensis
KEGG pathway aroo01320
Organism: Amycolatopsis roodepoortensis (Prokaryotes > Bacteria > Actinomycetota > Amycolatopsis)
Genes are placed on KEGG's reference pathway by orthology. The organism may not use every step.
Class: Pathway map

Assimilatory sulfate reduction, sulfate => H2S (module M00176, complete in this genome)
1) Sulfate => Adenylyl sulfate. ATP + Sulfate <=> Diphosphate + Adenylyl sulfate (R00529, EC 2.7.7.4). Catalysed by bifunctional enzyme CysN/CysC: cysC (NQK81_07950); sulfate adenylyltransferase subunit 1: NQK81_12335; sulfate adenylyltransferase subunit 2: cysD (NQK81_07945), NQK81_12330.
2) Adenylyl sulfate => 3'-Phosphoadenylyl sulfate. ATP + Adenylyl sulfate <=> ADP + 3'-Phosphoadenylyl sulfate (R00509, EC 2.7.1.25). Catalysed by bifunctional enzyme CysN/CysC: cysC.
3) 3'-Phosphoadenylyl sulfate => Sulfite. Thioredoxin + 3'-Phosphoadenylyl sulfate <=> Thioredoxin disulfide + Sulfite + Adenosine 3',5'-bisphosphate (R02021, EC 1.8.4.8). Catalysed by phosphoadenosine phosphosulfate reductase: NQK81_12325.
4) Sulfite => Hydrogen sulfide. Hydrogen sulfide + 6 Oxidized ferredoxin + 3 H2O <=> Sulfite + 6 Reduced ferredoxin + 6 H+ (R00859, EC 1.8.7.1). Catalysed by sulfite reductase (ferredoxin): NQK81_12315.

Further reactions
- Hydrogen sulfide => L-Cysteine. O-Acetyl-L-serine + Hydrogen sulfide <=> L-Cysteine + Acetate (R00897, EC 2.5.1.47). Catalysed by cysteine synthase: NQK81_20300.

Modules complete in this genome
- Cysteine biosynthesis, serine => cysteine (M00021)
- Assimilatory sulfate reduction, sulfate => H2S (M00176)
